One subsystem of Lactobacillus sp. UMNPBX15 (Tjmoutinho/Lactobacillus), a genome-scale metabolic model of Lactobacillus sp. UMNPBX15: 6 reactions and 1 gene.
The model file names no subsystems; reactions are grouped by the subsystem or pathway that their identifiers have in BiGG, VMH, KEGG or MetaCyc, so a group may be only a fragment of its pathway.

1. hydroxycinnamoyl-CoA:anthocyanidin 3,5-diglucoside 5-O-glucoside-6'''-O-hydroxycinnamoyltransferase, EC 2.3.1.153
   4-Coumaroyl-CoA + Pelargonin ⇌ CoA + Pelargonidin 3-O-beta-D-glucoside 5-O-(6-coumaroyl-beta-D-glucoside)  (cytosol)
   Genes: 2042032_._3_._peg_._41

2. hydroxycinnamoyl-CoA:anthocyanidin 3,5-diglucoside 5-O-glucoside-6'''-O-hydroxycinnamoyltransferase, EC 2.3.1.153
   Caffeoyl-CoA + Cyanin ⇌ CoA + Cyanidin 3-glucoside 5-caffeoylglucoside  (cytosol)
   Genes: 2042032_._3_._peg_._41

3. hydroxycinnamoyl-CoA:anthocyanidin 3,5-diglucoside 5-O-glucoside-6'''-O-hydroxycinnamoyltransferase, EC 2.3.1.153
   Caffeoyl-CoA + Delphin ⇌ CoA + Delphinidin 3-glucoside 5-caffoyl-glucoside  (cytosol)
   Genes: 2042032_._3_._peg_._41

4. hydroxycinnamoyl-CoA:anthocyanidin 3,5-diglucoside 5-O-glucoside-6'''-O-hydroxycinnamoyltransferase, EC 2.3.1.153
   4-Coumaroyl-CoA + Delphin ⇌ CoA + Delphinidin 3-O-beta-D-glucoside 5-O-(6-coumaroyl-beta-D-glucoside)  (cytosol)
   Genes: 2042032_._3_._peg_._41

5. hydroxycinnamoyl-CoA:anthocyanidin 3,5-diglucoside 5-O-glucoside-6'''-O-hydroxycinnamoyltransferase, EC 2.3.1.153
   Caffeoyl-CoA + Pelargonin ⇌ CoA + Pelargonidin 3-glucoside 5-caffeoylglucoside  (cytosol)
   Genes: 2042032_._3_._peg_._41

6. hydroxycinnamoyl-CoA:anthocyanidin 3,5-diglucoside 5-O-glucoside-6'''-O-hydroxycinnamoyltransferase, EC 2.3.1.153
   4-Coumaroyl-CoA + Cyanin ⇌ CoA + Cyanidin 3-O-beta-D-glucoside 5-O-(6-coumaroyl-beta-D-glucoside)  (cytosol)
   Genes: 2042032_._3_._peg_._41

Subsystem: Anthocyanin biosynthesis